A KEGG organism pathway
Organism: Xanthomonas medicagonis (Prokaryotes > Bacteria > other Gammaproteobacteria > Xanthomonas)
Projected from a reference pathway through KEGG orthologs, so not all of it need apply to this organism.
Only part of this genome's gene assignments is listed here.

Reaction sequence 1:
1. Sulfate => Adenylyl sulfate. ATP + Sulfate <=> Diphosphate + Adenylyl sulfate (R00529, EC 2.7.7.4). Catalysed by bifunctional enzyme CysN/CysC: cysN (AB3X07_05890); sulfate adenylyltransferase subunit 2: cysD (AB3X07_05885).
2. Adenylyl sulfate => 3'-Phosphoadenylyl sulfate. ATP + Adenylyl sulfate <=> ADP + 3'-Phosphoadenylyl sulfate (R00509, EC 2.7.1.25). Catalysed by bifunctional enzyme CysN/CysC: cysN.
3. 3'-Phosphoadenylyl sulfate => Sulfite. Thioredoxin + 3'-Phosphoadenylyl sulfate <=> Thioredoxin disulfide + Sulfite + Adenosine 3',5'-bisphosphate (R02021, EC 1.8.4.8). Catalysed by phosphoadenosine phosphosulfate reductase: AB3X07_05870.
4. Sulfite => Hydrogen sulfide. Hydrogen sulfide + 3 NADP+ + 3 H2O <=> Sulfite + 3 NADPH + 3 H+ (R00858, EC 1.8.1.2). Catalysed by sulfite reductase (NADPH) flavoprotein alpha-component: AB3X07_02000, AB3X07_05880, AB3X07_07640; sulfite reductase (NADPH) hemoprotein beta-component: cysI (AB3X07_05875).

Further reactions:
Hydrogen sulfide => L-Cysteine. O-Acetyl-L-serine + Hydrogen sulfide <=> L-Cysteine + Acetate (R00897, EC 2.5.1.47). Catalysed by cysteine synthase: cysK (AB3X07_05800), AB3X07_19510.

Name of this pathway: Sulfur cycle - Xanthomonas medicagonis
KEGG pathway xmd01320
Class: Pathway map

Modules complete in this genome:
Assimilatory sulfate reduction, sulfate => H2S (M00176)
